One subsystem of Path2Models BMID000000142788, a genome-scale metabolic model of Bordetella bronchiseptica 253: 3 reactions and 3 genes.
The model assigns no subsystems; reactions are grouped by the KEGG pathway of their KEGG reaction, so a group may be only a fragment of its pathway. Arrows are two-way because the pipeline did not curate directions.

reaction | equation | compartment | EC | gene rule | PMID
dTDP-6-deoxy-L-talose:NADP+ 4-oxidoreductase | H(+) + dTDP-4-dehydro-6-deoxy-L-mannose(2-) + NADPH <-> NADP(+) + dTDP-6-deoxy-beta-L-mannose | intracellular | 1.1.1.133, 1.1.1.134 | BN112_3239 | -
dTDP-4-dehydro-6-deoxy-D-glucose 3,5-epimerase | dTDP-4-dehydro-6-deoxy-L-mannose(2-) <-> dTDP-4-dehydro-6-deoxy-alpha-D-glucose | intracellular | 5.1.3.13 | BN112_3240 | -
dTDPglucose 4,6-hydro-lyase | H2O + dTDP-4-dehydro-6-deoxy-alpha-D-glucose <-> dTDP-alpha-D-glucose | intracellular | 4.2.1.46 | BN112_3238 | -

Subsystem: Polyketide sugar unit biosynthesis